One subsystem of 90062.4 (emmamglass/PATHGENN), a genome-scale metabolic model of Leptospira interrogans serovar Icterohaemorrhagiae: 6 reactions and 8 genes.
The model file names no subsystems; reactions are grouped by the subsystem or pathway that their identifiers have in BiGG, VMH, KEGG or MetaCyc, so a group may be only a fragment of its pathway.
Gene identifiers with a prefix, such as lie:LIF_A1313, appear to be sequence matches in KEGG and can belong to other species.

reaction | equation | compartment | EC | gene rule | PMID
1D-myo-Inositol 1-phosphate phosphohydrolase | H2O + Inositol 1-phosphate -> Phosphate + L-Inositol | cytosol | 3.1.3.25 | lie:LIF_A1313 or lil:LA_2315 or lil:LA_0033 or lil:LA_0229 | -
1D-myo-Inositol 4-phosphate phosphohydrolase | Inositol 4-phosphate + H2O -> Phosphate + L-Inositol | cytosol | 3.1.3.25 | lie:LIF_A1313 or lil:LA_2315 or lil:LA_0033 or lil:LA_0229 | -
D-Chiro-Inositol:Nad+ Oxidoreductase | (+)-chiro-inositol + NAD <-> (2R,3R,4S,5S,6R)-2,3,4,5,6-pentahydroxycyclohexanone + NADH + H+ | cytosol | 1.1.1.18, 1.1.1.369 | lgn:ABM34_10260 | -
Myo-Inositol-Hexaphosphate 3-Phosphohydrolase | Phytate + H2O <-> Inositol 1,2,4,5,6-pentakisphosphate + Phosphate | cytosol | 3.1.3.62, 3.1.3.8 | arth:C3B78_09960 | -
scyllo-inositol:NADP+ oxidoreductase | scyllo-Inositol + NADP <-> NADPH + H+ + 2-Inosose | cytosol | 1.1.1.-, 1.1.1.371 | pel:SAR11G3_00092 | -
Scyllo-Inositol:Nad+ Oxidoreductase | scyllo-Inositol + NAD <-> NADH + H+ + 2-Inosose | cytosol | 1.1.1.-, 1.1.1.370 | thf:MA03_04635 | -

Subsystem: Inositol phosphate metabolism